AGORA2 Bacillus cereus TIAC219: Glycine, serine, alanine, and threonine metabolism
Organism: Bacillus cereus TIAC219
23 reactions and 40 genes.

1. O3-Acetyl-L-serine acetate-lyase (adding 3,4-dihydroxypyridin-1-yl) (ALSAR)
   3,4-Dihydroxypyridine + O-Acetyl-L-serine ⇌ 3-(3,4-Dihydroxypyridin-1-yl)-L-alanine + Acetate + 2 H+  (cytosol)
   Genes: IAY_RS02980

2. aspartate kinase, irreversible (ASPKi)
   L-aspartate + ATP → 4-Phospho-L-aspartate + ADP  (cytosol)
   Genes: 718222.3.2019.peg or 718222.3.953.peg

3. aspartate-semialdehyde dehydrogenase (ASAD), EC 1.2.1.11
   L-Aspartate 4-semialdehyde + NADP+ + phosphate ⇌ 4-Phospho-L-aspartate + H+ + NADPH  (cytosol)
   Genes: 718222.3.3300_2.peg or 718222.3.954_2.peg
   MetaNetX MNXR832

4. choline dehydrogenase (CHOLD), EC 1.1.1.-, 1.1.1.1
   Choline + NAD+ → betaine aldehyde + H+ + NADH  (cytosol)
   Genes: IAY_RS22355 or WP_002082732.1 or WP_000645238.1 or WP_001158664.1 or WP_000642190.1 or IAY_RS07670 or WP_000644524.1 or WP_000901741.1 or IAY_RS20515
   Rhea 33054; KEGG R08557; MetaNetX MNXR96697

5. L-Serine hydro-lyase (adding homocysteine) (CYSTS2)
   Hydrogen sulfide + L-serine → L-cysteine + H2O  (cytosol)
   Genes: IAY_RS07680
   MetaNetX MNXR35532

6. pro-D[c]:oxygen oxidoreductase (deaminating) (D_PROHOX), EC 1.4.3.3
   O2 + D-proline → 1-pyrroline-2-carboxylate + Hydrogen peroxide + H+  (cytosol)
   Genes: IAY_RS23265
   MetaNetX MNXR68756

7. Glycine Hydroxymethyltransferase, Reversible (GHMT2r), EC 2.1.2.1
   L-serine + 5,6,7,8-Tetrahydrofolate ⇌ Glycine + H2O + 5,10-Methylenetetrahydrofolate  (cytosol)
   Genes: 718222.3.4090.peg
   Rhea 15484; KEGG R00945; MetaNetX MNXR100142

8. glycine-cleavage complex (GCCa), EC 1.4.4.2
   Glycine + H+ + Lipoylprotein → S-Aminomethyldihydrolipoylprotein + CO2  (cytosol)
   Genes: IAY_RS06960 or IAY_RS06965
   MetaNetX MNXR55549

9. glycine cleavage complex (GCCb), EC 2.1.2.10
   S-Aminomethyldihydrolipoylprotein + 5,6,7,8-Tetrahydrofolate → Dihydrolipolprotein + 5,10-Methylenetetrahydrofolate + Ammonium  (cytosol)
   Genes: (IAY_RS06970 and IAY_RS32030) or (WP_000088578.1 or IAY_RS31380)
   MetaNetX MNXR82977

10. glycine-cleavage complex (GCCc), EC 1.8.1.4
   Dihydrolipolprotein + NAD+ → H+ + Lipoylprotein + NADH  (cytosol)
   Genes: (IAY_RS32030 and unknown gene) or (IAY_RS32030 and IAY_RS06965 and IAY_RS06960)
   MetaNetX MNXR2572

11. glycine C-acetyltransferase (GLYAT), EC 2.3.1.29
   Acetyl-CoA + Glycine ⇌ L-2-amino-3-oxobutanoic acid + CoA  (cytosol)
   Genes: 718222.3.5659_4.peg
   MetaNetX MNXR69171

12. glycerate dehydrogenase (GLYD), EC 1.1.1.29
   H+ + 3-hydroxypyruvate + NADH ⇌ D-glycerate + NAD+  (cytosol)
   Genes: (IAY_RS32480 or IAY_RS15885) or (IAY_RS15885 or IAY_RS32480) or (IAY_RS15885 or IAY_RS32480)
   MetaNetX MNXR2769

13. Glycerate dehydrogenase (NADP) (GLYDy), EC 1.1.1.79, 1.1.1.81
   H+ + 3-hydroxypyruvate + NADPH ⇌ D-glycerate + NADP+  (cytosol)
   Genes: (IAY_RS15885 or IAY_RS32480) or (IAY_RS32480 or IAY_RS15885)
   MetaNetX MNXR3016

14. homoserine dehydrogenase (NADH) (HSDx), EC 1.1.1.3
   L-homoserine + NAD+ ⇌ L-Aspartate 4-semialdehyde + H+ + NADH  (cytosol)
   Genes: 718222.3.1875.peg or 718222.3.3496.peg or 718222.3.4001.peg
   MetaNetX MNXR3044

15. homoserine dehydrogenase (NADPH) (HSDy), EC 1.1.1.3
   L-homoserine + NADP+ ⇌ L-Aspartate 4-semialdehyde + H+ + NADPH  (cytosol)
   Genes: 718222.3.1875.peg or 718222.3.3496.peg or 718222.3.4001.peg
   MetaNetX MNXR3045

16. homoserine kinase (HSK), EC 2.7.1.39
   ATP + L-homoserine → ADP + H+ + O-phosphonato-L-homoserine(2-)  (cytosol)
   Genes: 718222.3.1873_6.peg
   Rhea 13988; KEGG R01771; MetaNetX MNXR100737

17. Threonine Synthase (THRS), EC 4.2.3.1
   H2O + O-phosphonato-L-homoserine(2-) → phosphate + L-threonine  (cytosol)
   Genes: 718222.3.1874.peg
   KEGG R01466; MetaNetX MNXR104846

18. L-threonine dehydrogenase (THRD), EC 1.1.1.103
   NAD+ + L-threonine → L-2-amino-3-oxobutanoic acid + H+ + NADH  (cytosol)
   Genes: 718222.3.5660.peg
   MetaNetX MNXR69968

19. L-Threonine Deaminase (THRD_L), EC 4.3.1.19
   L-threonine → 2-Oxobutanoate + Ammonium  (cytosol)
   Genes: 718222.3.1986_3.peg or 718222.3.3332_2.peg
   KEGG R00996; MetaNetX MNXR104714

20. 3-Phospho-D-glycerateNAD+ 2-oxidoreductase (PGCDr), EC 1.1.1.95
   3-Phospho-D-glycerate + NAD+ ⇌ 3-phosphonatooxypyruvate(3-) + H+ + NADH  (cytosol)
   Genes: 718222.3.378.peg
   MetaNetX MNXR4184

21. Phosphoserine Transaminase (PSERT), EC 2.6.1.52
   3-phosphonatooxypyruvate(3-) + L-glutamate → 2-Oxoglutarate + O-Phospho-L-serine  (cytosol)
   Genes: 718222.3.379_2.peg
   Rhea 14332; KEGG R04173; MetaNetX MNXR103225

22. sarcosine oxidase (SARCOX), EC 1.5.3.1
   H2O + O2 + Sarcosine → formaldehyde + Glycine + Hydrogen peroxide  (cytosol)
   Genes: IAY_RS23285 and unknown gene
   MetaNetX MNXR4772

23. d_Serine deaminase (SERD_D), EC 4.3.1.18
   D-serine → Ammonium + Pyruvate  (cytosol)
   Genes: (IAY_RS21695 or IAY_RS14065) or WP_000658547.1
   MetaNetX MNXR84189

Genes: IAY_RS02980, 718222.3.3300_2.peg, 718222.3.954_2.peg, 718222.3.2019.peg, 718222.3.953.peg, IAY_RS22355, WP_002082732.1, WP_000645238.1, WP_001158664.1, WP_000642190.1, IAY_RS07670, WP_000644524.1, WP_000901741.1, IAY_RS20515, IAY_RS07680, IAY_RS23265, IAY_RS06960, IAY_RS06965, IAY_RS06970, IAY_RS32030, WP_000088578.1, IAY_RS31380, 718222.3.4090.peg, 718222.3.5659_4.peg, IAY_RS32480, IAY_RS15885, 718222.3.1875.peg, 718222.3.3496.peg, 718222.3.4001.peg, 718222.3.1873_6.peg, 718222.3.378.peg, 718222.3.379_2.peg, IAY_RS23285, IAY_RS21695, IAY_RS14065, WP_000658547.1, 718222.3.5660.peg, 718222.3.1986_3.peg, 718222.3.3332_2.peg, 718222.3.1874.peg